Peptide metabolism in Streptococcus mitis SK564
Subsystem of AGORA2 Streptococcus mitis SK564, a genome-scale metabolic model of Streptococcus mitis SK564, version 2.01. It holds 19 reactions and 4 genes.

- alpha-Amino acid ester + H2O ⇌ alpha-Amino acid + H+ + alcohol in the cytosol. alpha-Amino-acid-ester aminoacylhydrolase, encoded by WP_000290669.1.
- L-alanyl-L-aspartate + H2O ⇌ L-alanine + L-aspartate in the cytosol. Hydrolysis of L-alanyl-L-aspartate (EC 3.4.11.23), encoded by (SMSK564_RS05995 or WP_000631543.1) or SMSK564_RS08750. MetaNetX MNXR63966.
- L-alanyl-L-glutamine + H2O ⇌ L-alanine + L-glutamine in the cytosol. Hydrolysis of L-alanyl-L-glutamine (EC 3.4.11.23), encoded by (WP_000631543.1 or SMSK564_RS05995) or SMSK564_RS08750. MetaNetX MNXR63967.
- L-alanyl-L-glutamate + H2O ⇌ L-alanine + L-glutamate in the cytosol. Hydrolysis of L-alanyl-L-glutamate (EC 3.4.11.23), encoded by (SMSK564_RS05995 or WP_000631543.1) or SMSK564_RS08750. MetaNetX MNXR46338.
- L-alanylglycine + H2O ⇌ L-alanine + Glycine in the cytosol. Hydrolysis of L-alanylglycine (EC 3.4.11.23), encoded by (WP_000631543.1 or SMSK564_RS05995) or SMSK564_RS08750. MetaNetX MNXR63968.
- L-alanyl-L-histidine + H2O ⇌ L-alanine + L-histidine in the cytosol. Hydrolysis of L-alanyl-L-histidine (EC 3.4.11.23), encoded by (WP_000631543.1 or SMSK564_RS05995) or SMSK564_RS08750. MetaNetX MNXR63969.
- L-alanyl-L-leucine + H2O ⇌ L-alanine + L-leucine in the cytosol. Hydrolysis of L-alanyl-L-leucine (EC 3.4.11.23), encoded by (WP_000631543.1 or SMSK564_RS05995) or SMSK564_RS08750. MetaNetX MNXR14387.
- L-alanyl-L-threonine + H2O ⇌ L-alanine + L-threonine in the cytosol. Hydrolysis of L-alanyl-L-threonine (EC 3.4.11.23), encoded by (SMSK564_RS05995 or WP_000631543.1) or SMSK564_RS08750. MetaNetX MNXR80879.
- H2O + L-methionyl-L-alanine ⇌ L-alanine + L-methionine in the cytosol. Hydrolysis of L-methionyl-L-alanine (EC 3.4.11.23), encoded by (SMSK564_RS05995 or WP_000631543.1) or SMSK564_RS08750. MetaNetX MNXR80876.
- Glycyl-L-methionine + H2O ⇌ Glycine + L-methionine in the cytosol. Hydrolysis of Glycyl-L-methionine (EC 3.4.11.23), encoded by (WP_000631543.1 or SMSK564_RS05995) or SMSK564_RS08750. MetaNetX MNXR63965.
- Glycyl-L-asparagine + H2O ⇌ L-asparagine + Glycine in the cytosol. Hydrolysis of Glycyl-L-asparagine (EC 3.4.11.23), encoded by (SMSK564_RS05995 or WP_000631543.1) or SMSK564_RS08750. MetaNetX MNXR63971.
- Glycyl-L-aspartate + H2O ⇌ L-aspartate + Glycine in the cytosol. Hydrolysis of Glycyl-L-aspartate (EC 3.4.11.23), encoded by (WP_000631543.1 or SMSK564_RS05995) or SMSK564_RS08750. MetaNetX MNXR63975.
- Glycyl-L-glutamine + H2O ⇌ L-glutamine + Glycine in the cytosol. Hydrolysis of Glycyl-L-glutamine (EC 3.4.11.23), encoded by (SMSK564_RS05995 or WP_000631543.1) or SMSK564_RS08750. MetaNetX MNXR63972.
- Glycyl-L-glutamate + H2O ⇌ L-glutamate + Glycine in the cytosol. Hydrolysis of Glycyl-L-glutamate (EC 3.4.11.23), encoded by (WP_000631543.1 or SMSK564_RS05995) or SMSK564_RS08750. MetaNetX MNXR63973.
- Glycylleucine + H2O ⇌ Glycine + L-leucine in the cytosol. Hydrolysis of Glycylleucine (EC 3.4.11.2), encoded by (SMSK564_RS05995 or WP_000631543.1) or SMSK564_RS08750. MetaNetX MNXR100349.
- Glycylphenylalanine + H2O ⇌ Glycine + L-phenylalanine in the cytosol. Hydrolysis of Glycylphenylalanine (EC 3.4.11.2), encoded by (WP_000631543.1 or SMSK564_RS05995) or SMSK564_RS08750. MetaNetX MNXR100357.
- Glycylproline + H2O ⇌ Glycine + L-proline in the cytosol. Hydrolysis of Prolylglycine (EC 3.4.13.18), encoded by (SMSK564_RS05995 or WP_000631543.1) or SMSK564_RS08750. MetaNetX MNXR100360.
- Glycyl-L-tyrosine + H2O ⇌ Glycine + L-tyrosine in the cytosol. Hydrolysis of Glycyl-L-tyrosine (EC 3.4.11.23), encoded by (SMSK564_RS05995 or WP_000631543.1) or SMSK564_RS08750. MetaNetX MNXR29607.
- Gly-Cys + H2O → L-cysteine + Glycine in the cytosol. Gly-Cys aminopeptidase, encoded by (SMSK564_RS05995 or WP_000631543.1) or SMSK564_RS08750. MetaNetX MNXR29604.

Genes: WP_000290669.1, SMSK564_RS05995, WP_000631543.1, SMSK564_RS08750